Purine metabolism in Latilactobacillus sakei
Subsystem of Lactobacillus sakei strain RI-517 (Tjmoutinho/Lactobacillus), a genome-scale metabolic model of Latilactobacillus sakei. It holds 52 reactions and 43 genes.
The model file names no subsystems; reactions are grouped by the subsystem or pathway that their identifiers have in BiGG, VMH, KEGG or MetaCyc, so a group may be only a fragment of its pathway.

1. ATP phosphohydrolase (protein-secreting), EC 3.6.1.15, 3.6.1.3, 3.6.1.5
   H2O + ATP => ADP + Phosphate + H+  (cytosol)
   Genes: 1599__SBML_DOTDSBML_DOT__peg_._1225 or 1599__SBML_DOTDSBML_DOT__peg_._1249

2. guanosine-3',5'-bis(diphosphate) 3'-diphosphohydrolase, EC 3.1.7.2
   H2O + Guanosine 3',5'-bis(diphosphate) => PPi + GDP  (cytosol)
   Genes: 1599__SBML_DOTDSBML_DOT__peg_._1306

3. ATP:AMP phosphotransferase, EC 2.7.4.3
   ATP + AMP + H+ <=> 2 ADP  (cytosol)
   Genes: 1599__SBML_DOTDSBML_DOT__peg_._1002

4. 2'-Deoxyguanosine 5'-triphosphate:oxydized-thioredoxin 2'-oxidoreductase, EC 1.17.4.2
   GTP + trdrd => H2O + dGTP + trdox  (cytosol)
   Genes: 1599__SBML_DOTDSBML_DOT__peg_._1961

5. ATP:deoxyguanosine 5'-phosphotransferase, EC 2.7.1.113
   ATP + Deoxyguanosine <=> ADP + H+ + dGMP  (cytosol)
   Genes: (1599__SBML_DOTDSBML_DOT__peg_._306 and 1599__SBML_DOTDSBML_DOT__peg_._306) or 1599__SBML_DOTDSBML_DOT__peg_._306

6. ATP:(d)GMP phosphotransferase, EC 2.7.4.12, 2.7.4.8
   ATP + H+ + dGMP <=> ADP + dGDP  (cytosol)
   Genes: 1599__SBML_DOTDSBML_DOT__peg_._1355 or 1599__SBML_DOTDSBML_DOT__peg_._1355

7. Adenosine ribohydrolase, EC 3.2.2.1, 3.2.2.7, 3.2.2.8
   H2O + Adenosine <=> D-Ribose + Adenine  (cytosol)
   Genes: 1599__SBML_DOTDSBML_DOT__peg_._523

8. Xanthosine ribohydrolase, EC 3.2.2.1, 3.2.2.8
   H2O + Xanthosine <=> D-Ribose + XAN  (cytosol)
   Genes: 1599__SBML_DOTDSBML_DOT__peg_._523

9. Inosine ribohydrolase, EC 3.2.2.1, 3.2.2.2, 3.2.2.8
   H2O + Inosine <=> D-Ribose + HYXN  (cytosol)
   Genes: 1599__SBML_DOTDSBML_DOT__peg_._523

10. Guanosine ribohydrolase, EC 3.2.2.1, 3.2.2.8
   H2O + Guanosine <=> D-Ribose + Guanine  (cytosol)
   Genes: 1599__SBML_DOTDSBML_DOT__peg_._523

11. guanosine:phosphate alpha-D-ribosyltransferase, EC 2.4.2.1, 2.4.2.15
   Phosphate + Guanosine <=> Guanine + Ribose 1-phosphate  (cytosol)
   Genes: 1599__SBML_DOTDSBML_DOT__peg_._1023

12. GMP:diphosphate 5-phospho-alpha-D-ribosyltransferase, EC 2.4.2.22, 2.4.2.7, 2.4.2.8
   PRPP + Guanine => PPi + H+ + GMP  (cytosol)
   Genes: 1599__SBML_DOTDSBML_DOT__peg_._961

13. inosine-5'-phosphate:NADP+ oxidoreductase (aminating), EC 1.6.6.8, 1.7.1.7
   NADPH + 2 H+ + GMP => NADP + NH3 + IMP  (cytosol)
   Genes: 1599__SBML_DOTDSBML_DOT__peg_._578

14. IMP:L-aspartate ligase (GDP-forming), EC 6.3.4.4
   GTP + L-Aspartate + IMP => Phosphate + GDP + 2 H+ + Adenylosuccinate  (cytosol)
   Genes: 1599__SBML_DOTDSBML_DOT__peg_._617

15. N6-(1,2-dicarboxyethyl)AMP AMP-lyase (fumarate-forming), EC 4.3.2.2
   Adenylosuccinate <=> AMP + Fumarate  (cytosol)
   Genes: (1599__SBML_DOTDSBML_DOT__peg_._1385 or 1599__SBML_DOTDSBML_DOT__peg_._86) or (1599__SBML_DOTDSBML_DOT__peg_._1385 or 1599__SBML_DOTDSBML_DOT__peg_._86)

16. 1-(5'-Phosphoribosyl)-5-amino-4-(N-succinocarboxamide)-imidazole AMP-lyase, EC 4.3.2.2
   SAICAR <=> H+ + Fumarate + AICAR  (cytosol)
   Genes: (1599__SBML_DOTDSBML_DOT__peg_._1385 or 1599__SBML_DOTDSBML_DOT__peg_._86) or (1599__SBML_DOTDSBML_DOT__peg_._1385 or 1599__SBML_DOTDSBML_DOT__peg_._86)

17. 10-Formyltetrahydrofolate:5'-phosphoribosyl-5-amino-4-imidazolecarboxamide formyltransferase, EC 2.1.2.3
   10-Formyltetrahydrofolate + AICAR <=> Tetrahydrofolate + FAICAR  (cytosol)
   Genes: 1599__SBML_DOTDSBML_DOT__peg_._1376 and 1599__SBML_DOTDSBML_DOT__peg_._1376

18. 10-Formyltetrahydrofolate:5'-phosphoribosylglycinamide formyltransferase, EC 2.1.2.2
   10-Formyltetrahydrofolate + GAR <=> H+ + Tetrahydrofolate + N-Formyl-GAR  (cytosol)
   Genes: 1599__SBML_DOTDSBML_DOT__peg_._1377 or 1599__SBML_DOTDSBML_DOT__peg_._1377

19. 5'-Phosphoribosylformylglycinamide:L-glutamine amido-ligase (ADP-forming), EC 6.3.5.3
   H2O + ATP + L-Glutamine + N-Formyl-GAR => ADP + Phosphate + L-Glutamate + H+ + 5'-Phosphoribosylformylglycinamidine  (cytosol)
   Genes: (1599__SBML_DOTDSBML_DOT__peg_._1381 or 1599__SBML_DOTDSBML_DOT__peg_._1382) and 1599__SBML_DOTDSBML_DOT__peg_._1380 and 1599__SBML_DOTDSBML_DOT__peg_._1383

20. 2-(Formamido)-N1-(5-phosphoribosyl)acetamidine cyclo-ligase (ADP-forming), EC 6.3.3.1
   ATP + 5'-Phosphoribosylformylglycinamidine <=> ADP + Phosphate + H+ + AIR  (cytosol)
   Genes: 1599__SBML_DOTDSBML_DOT__peg_._1378 or 1599__SBML_DOTDSBML_DOT__peg_._1378

21. IMP 1,2-hydrolase (decyclizing), EC 2.1.2.3, 3.5.4.10
   H2O + IMP <=> FAICAR  (cytosol)
   Genes: 1599__SBML_DOTDSBML_DOT__peg_._1376 and 1599__SBML_DOTDSBML_DOT__peg_._1376

22. IMP:NAD+ oxidoreductase, EC 1.1.1.205
   H2O + NAD + IMP <=> NADH + H+ + XMP  (cytosol)
   Genes: 1599__SBML_DOTDSBML_DOT__peg_._1900

23. Xanthosine-5'-phosphate:L-glutamine amido-ligase (AMP-forming), EC 6.3.5.2
   H2O + ATP + L-Glutamine + XMP => PPi + AMP + L-Glutamate + 3 H+ + GMP  (cytosol)

24. ATP:GMP phosphotransferase, EC 2.7.4.8
   ATP + H+ + GMP <=> ADP + GDP  (cytosol)
   Genes: 1599__SBML_DOTDSBML_DOT__peg_._1355 or 1599__SBML_DOTDSBML_DOT__peg_._1355

25. Deoxyguanosine:orthophosphate ribosyltransferase, EC 2.4.2.1, 2.4.2.4
   Phosphate + Deoxyguanosine <=> Guanine + deoxyribose-1-phosphate  (cytosol)
   Genes: 1599__SBML_DOTDSBML_DOT__peg_._1023

26. Guanine aminohydrolase, EC 3.5.4.3
   H2O + H+ + Guanine => NH3 + XAN  (cytosol)
   Genes: 1599__SBML_DOTDSBML_DOT__peg_._593

27. XMP:pyrophosphate phosphoribosyltransferase, EC 2.4.2.22, 2.4.2.8
   PRPP + XAN => PPi + H+ + XMP  (cytosol)
   Genes: 1599__SBML_DOTDSBML_DOT__peg_._961 or 1599__SBML_DOTDSBML_DOT__peg_._84

28. Xanthosine:orthophosphate ribosyltransferase, EC 2.4.2.-, 2.4.2.1
   Phosphate + Xanthosine <=> XAN + Ribose 1-phosphate  (cytosol)
   Genes: 1599__SBML_DOTDSBML_DOT__peg_._1023

29. inosine:phosphate alpha-D-ribosyltransferase, EC 2.4.2.1, 2.4.2.15
   Phosphate + Inosine <=> HYXN + Ribose 1-phosphate  (cytosol)
   Genes: 1599__SBML_DOTDSBML_DOT__peg_._1023

30. IMP:diphosphate phospho-D-ribosyltransferase, EC 2.4.2.8
   PRPP + HYXN => PPi + H+ + IMP  (cytosol)
   Genes: 1599__SBML_DOTDSBML_DOT__peg_._961

31. Adenine aminohydrolase, EC 3.5.4.2
   H2O + H+ + Adenine <=> NH3 + HYXN  (cytosol)
   Genes: 1599__SBML_DOTDSBML_DOT__peg_._591 or 1599__SBML_DOTDSBML_DOT__peg_._889

32. Deoxyinosine:orthophosphate ribosyltransferase, EC 2.4.2.1, 2.4.2.4
   Phosphate + Deoxyinosine <=> HYXN + deoxyribose-1-phosphate  (cytosol)
   Genes: 1599__SBML_DOTDSBML_DOT__peg_._1023

33. Deoxyadenosine:orthophosphate ribosyltransferase, EC 2.4.2.1
   Phosphate + Deoxyadenosine <=> Adenine + deoxyribose-1-phosphate  (cytosol)
   Genes: 1599__SBML_DOTDSBML_DOT__peg_._1023

34. AMP:diphosphate phospho-D-ribosyltransferase, EC 2.4.2.7, 2.4.2.8
   PRPP + Adenine => PPi + AMP + H+  (cytosol)
   Genes: 1599__SBML_DOTDSBML_DOT__peg_._21

35. Adenosine:phosphate alpha-D-ribosyltransferase, EC 2.4.2.1
   Phosphate + Adenosine <=> Adenine + Ribose 1-phosphate  (cytosol)
   Genes: 1599__SBML_DOTDSBML_DOT__peg_._1023

36. urate-3-ribonucleoside:phosphate D-ribosyltransferase, EC 2.4.2.16
   Phosphate + Urate-3-ribonucleoside <=> Urate + Ribose 1-phosphate  (cytosol)
   Genes: 1599__SBML_DOTDSBML_DOT__peg_._1019

37. 5-phosphoribosylamine:diphosphate phospho-alpha-D-ribosyltransferase (glutamate-amidating), EC 2.4.2.14
   H2O + L-Glutamine + PRPP => PPi + L-Glutamate + H+ + 5-Phosphoribosylamine  (cytosol)
   Genes: 1599__SBML_DOTDSBML_DOT__peg_._1379

38. 5-Phospho-D-ribosylamine:glycine ligase (ADP-forming), EC 6.3.4.13
   ATP + Glycine + 5-Phosphoribosylamine => ADP + Phosphate + H+ + GAR  (cytosol)
   Genes: 1599__SBML_DOTDSBML_DOT__peg_._1375

39. 1-(5-Phosphoribosyl)-5-amino-4-carboxyimidazole:L-aspartate ligase (ADP-forming), EC 6.3.2.6
   ATP + L-Aspartate + 5'-Phosphoribosyl-4-carboxy-5-aminoimidazole => ADP + Phosphate + H+ + SAICAR  (cytosol)
   Genes: 1599__SBML_DOTDSBML_DOT__peg_._1384 or 1599__SBML_DOTDSBML_DOT__peg_._1378

40. ADPribose ribophosphohydrolase, EC 3.6.1.-, 3.6.1.13, 3.6.1.21
   H2O + ADPribose => AMP + 2 H+ + ribose-5-phosphate  (cytosol)
   Genes: 1599__SBML_DOTDSBML_DOT__peg_._1046

41. ATP:deoxyadenosine 5'-phosphotransferase, EC 2.7.1.76
   ATP + Deoxyadenosine <=> ADP + H+ + dAMP  (cytosol)
   Genes: 1599__SBML_DOTDSBML_DOT__peg_._306 and 1599__SBML_DOTDSBML_DOT__peg_._306

42. ATP:dAMP phosphotransferase, EC 2.7.4.11, 2.7.4.3
   ATP + H+ + dAMP <=> ADP + dADP  (cytosol)
   Genes: 1599__SBML_DOTDSBML_DOT__peg_._1002

43. 2'-Deoxyadenosine 5'-diphosphate:oxidized-thioredoxin 2'-oxidoreductase, EC 1.17.4.1
   ADP + trdrd => H2O + dADP + trdox  (cytosol)
   Genes: (1599__SBML_DOTDSBML_DOT__peg_._1111 or 1599__SBML_DOTDSBML_DOT__peg_._1112 or 1599__SBML_DOTDSBML_DOT__peg_._1795) and (1599__SBML_DOTDSBML_DOT__peg_._1113 or 1599__SBML_DOTDSBML_DOT__peg_._1796) and (1599__SBML_DOTDSBML_DOT__peg_._1114 or 1599__SBML_DOTDSBML_DOT__peg_._632)

44. ATP:GTP 3'-diphosphotransferase, EC 2.7.6.5
   ATP + GTP <=> AMP + 2 H+ + Guanosine 5'-triphosphate,3'-diphosphate  (cytosol)
   Genes: 1599__SBML_DOTDSBML_DOT__peg_._1306 or 1599__SBML_DOTDSBML_DOT__peg_._1976

45. ATP:adenosine 5'-phosphotransferase, EC 2.7.1.20, 2.7.1.74
   ATP + Adenosine <=> ADP + AMP + H+  (cytosol)
   Genes: 1599__SBML_DOTDSBML_DOT__peg_._479

46. 2'-Deoxyguanosine 5'-diphosphate:oxidized-thioredoxin 2'-oxidoreductase, EC 1.17.4.1
   GDP + trdrd => H2O + dGDP + trdox  (cytosol)
   Genes: (1599__SBML_DOTDSBML_DOT__peg_._1111 or 1599__SBML_DOTDSBML_DOT__peg_._1112 or 1599__SBML_DOTDSBML_DOT__peg_._1795) and (1599__SBML_DOTDSBML_DOT__peg_._1113 or 1599__SBML_DOTDSBML_DOT__peg_._1796) and (1599__SBML_DOTDSBML_DOT__peg_._1114 or 1599__SBML_DOTDSBML_DOT__peg_._632)

47. ATP:carbamate phosphotransferase, EC 2.7.2.2
   ATP + CO2 + NH3 <=> ADP + 2 H+ + Carbamoylphosphate  (cytosol)
   Genes: 1599__SBML_DOTDSBML_DOT__peg_._1180

48. 5-Hydroxyisourate amidohydrolase, EC 3.5.2.17
   H2O + 5-Hydroxyisourate => H+ + 5-Hydroxy-2-oxo-4-ureido-2,5-dihydro-1H-imidazole-5-carboxylate  (cytosol)
   Genes: 1599__SBML_DOTDSBML_DOT__peg_._1808

49. rxn04457
   5-Hydroxy-2-oxo-4-ureido-2,5-dihydro-1H-imidazole-5-carboxylate => CO2 + (R)-Allantoin  (cytosol)

50. Deoxyadenosine aminohydrolase, EC 3.5.4.4
   H2O + H+ + Deoxyadenosine => NH3 + Deoxyinosine  (cytosol)
   Genes: 1599__SBML_DOTDSBML_DOT__peg_._593

51. Adenosine aminohydrolase, EC 3.5.4.4
   H2O + H+ + Adenosine => NH3 + Inosine  (cytosol)
   Genes: 1599__SBML_DOTDSBML_DOT__peg_._593

52. 2'-Deoxyadenosine 5'-triphosphate:oxydized-thioredoxin 2'-oxidoreductase, EC 1.17.4.2
   ATP + trdrd => H2O + dATP + trdox  (cytosol)
   Genes: 1599__SBML_DOTDSBML_DOT__peg_._1961

Genes: 1599__SBML_DOTDSBML_DOT__peg_._961, 1599__SBML_DOTDSBML_DOT__peg_._1225, 1599__SBML_DOTDSBML_DOT__peg_._1249, 1599__SBML_DOTDSBML_DOT__peg_._1023, 1599__SBML_DOTDSBML_DOT__peg_._1385, 1599__SBML_DOTDSBML_DOT__peg_._86, 1599__SBML_DOTDSBML_DOT__peg_._1306, 1599__SBML_DOTDSBML_DOT__peg_._578, 1599__SBML_DOTDSBML_DOT__peg_._1002, 1599__SBML_DOTDSBML_DOT__peg_._591, 1599__SBML_DOTDSBML_DOT__peg_._889, 1599__SBML_DOTDSBML_DOT__peg_._1961, 1599__SBML_DOTDSBML_DOT__peg_._306, 1599__SBML_DOTDSBML_DOT__peg_._523, 1599__SBML_DOTDSBML_DOT__peg_._21, 1599__SBML_DOTDSBML_DOT__peg_._1379, 1599__SBML_DOTDSBML_DOT__peg_._617, 1599__SBML_DOTDSBML_DOT__peg_._1355, 1599__SBML_DOTDSBML_DOT__peg_._1384, 1599__SBML_DOTDSBML_DOT__peg_._1378, 1599__SBML_DOTDSBML_DOT__peg_._84, 1599__SBML_DOTDSBML_DOT__peg_._1376, 1599__SBML_DOTDSBML_DOT__peg_._1046, 1599__SBML_DOTDSBML_DOT__peg_._1375, 1599__SBML_DOTDSBML_DOT__peg_._1019, 1599__SBML_DOTDSBML_DOT__peg_._1111, 1599__SBML_DOTDSBML_DOT__peg_._1112, 1599__SBML_DOTDSBML_DOT__peg_._1795, 1599__SBML_DOTDSBML_DOT__peg_._1113, 1599__SBML_DOTDSBML_DOT__peg_._1796, 1599__SBML_DOTDSBML_DOT__peg_._1114, 1599__SBML_DOTDSBML_DOT__peg_._632, 1599__SBML_DOTDSBML_DOT__peg_._1976, 1599__SBML_DOTDSBML_DOT__peg_._1900, 1599__SBML_DOTDSBML_DOT__peg_._1381, 1599__SBML_DOTDSBML_DOT__peg_._1382, 1599__SBML_DOTDSBML_DOT__peg_._1380, 1599__SBML_DOTDSBML_DOT__peg_._1383, 1599__SBML_DOTDSBML_DOT__peg_._479, 1599__SBML_DOTDSBML_DOT__peg_._1180, 1599__SBML_DOTDSBML_DOT__peg_._1808, 1599__SBML_DOTDSBML_DOT__peg_._593, 1599__SBML_DOTDSBML_DOT__peg_._1377